# Fatty acid biosynthesis - Saccharolobus solfataricus SARC-C
KEGG pathway ssof00061
Organism: Saccharolobus solfataricus SARC-C (Prokaryotes > Archaea > Thermoproteota > Saccharolobus)
Derived from the reference map by orthology, which does not show that the pathway is active here.
Class: Metabolism > Lipid metabolism

Reactions:
Acetoacetyl-[acp] <=> (3R)-3-Hydroxybutanoyl-[acyl-carrier protein]. (3R)-3-Hydroxybutanoyl-[acyl-carrier protein] + NADP+ <=> Acetoacetyl-[acp] + NADPH + H+ (R04533, EC 1.1.1.100). Catalysed by 3-oxoacyl-[acyl-carrier protein] reductase: SULC_0088, SULC_0302, fabG (SULC_0893), SULC_1984.
3-Oxohexanoyl-[acp] <=> (3R)-3-Hydroxyhexanoyl-[acyl-carrier protein]. (3R)-3-Hydroxyhexanoyl-[acyl-carrier protein] + NADP+ <=> 3-Oxohexanoyl-[acp] + NADPH + H+ (R04953, EC 1.1.1.100). Catalysed by 3-oxoacyl-[acyl-carrier protein] reductase: SULC_0088, SULC_0302, fabG, SULC_1984.
3-Oxooctanoyl-[acp] <=> (3R)-3-Hydroxyoctanoyl-[acyl-carrier protein]. (3R)-3-Hydroxyoctanoyl-[acyl-carrier protein] + NADP+ <=> 3-Oxooctanoyl-[acp] + NADPH + H+ (R04536, EC 1.1.1.100). Catalysed by 3-oxoacyl-[acyl-carrier protein] reductase: SULC_0088, SULC_0302, fabG, SULC_1984.
3-Oxodecanoyl-[acp] <=> (3R)-3-Hydroxydecanoyl-[acyl-carrier protein]. (3R)-3-Hydroxydecanoyl-[acyl-carrier protein] + NADP+ <=> 3-Oxodecanoyl-[acp] + NADPH (R04534, EC 1.1.1.100). Catalysed by 3-oxoacyl-[acyl-carrier protein] reductase: SULC_0088, SULC_0302, fabG, SULC_1984.
3-Oxododecanoyl-[acp] <=> (3R)-3-Hydroxydodecanoyl-[acyl-carrier protein]. (3R)-3-Hydroxydodecanoyl-[acyl-carrier protein] + NADP+ <=> 3-Oxododecanoyl-[acp] + NADPH + H+ (R04964, EC 1.1.1.100). Catalysed by 3-oxoacyl-[acyl-carrier protein] reductase: SULC_0088, SULC_0302, fabG, SULC_1984.
3-Oxotetradecanoyl-[acp] <=> (3R)-3-Hydroxytetradecanoyl-[acyl-carrier protein]. (3R)-3-Hydroxytetradecanoyl-[acyl-carrier protein] + NADP+ <=> 3-Oxotetradecanoyl-[acp] + NADPH + H+ (R04566, EC 1.1.1.100). Catalysed by 3-oxoacyl-[acyl-carrier protein] reductase: SULC_0088, SULC_0302, fabG, SULC_1984.
3-Oxohexadecanoyl-[acp] <=> (3R)-3-Hydroxypalmitoyl-[acyl-carrier protein]. (3R)-3-Hydroxypalmitoyl-[acyl-carrier protein] + NADP+ <=> 3-Oxohexadecanoyl-[acp] + NADPH + H+ (R04543, EC 1.1.1.100). Catalysed by 3-oxoacyl-[acyl-carrier protein] reductase: SULC_0088, SULC_0302, fabG, SULC_1984.
Hexadecanoic acid => Palmitoyl-CoA. ATP + Hexadecanoic acid + CoA <=> AMP + Palmitoyl-CoA + Diphosphate (R01280, EC 6.2.1.3). Catalysed by long-chain-fatty-acid---CoA ligase: SULC_0843, SULC_1386.
3-Oxoacyl-[acyl-carrier protein] <=> (3R)-3-Hydroxyacyl-[acyl-carrier protein]. (3R)-3-Hydroxyacyl-[acyl-carrier protein] + NADP+ <=> 3-Oxoacyl-[acyl-carrier protein] + NADPH + H+ (R02767, EC 1.1.1.100). Catalysed by 3-oxoacyl-[acyl-carrier protein] reductase: SULC_0088, SULC_0302, fabG, SULC_1984.
3-Oxostearoyl-[acp] <=> (3R)-3-Hydroxyoctadecanoyl-[acyl-carrier protein]. 3-Oxostearoyl-[acp] + NADPH + H+ <=> (3R)-3-Hydroxyoctadecanoyl-[acyl-carrier protein] + NADP+ (R07763, EC 1.1.1.100). Catalysed by 3-oxoacyl-[acyl-carrier protein] reductase: SULC_0088, SULC_0302, fabG, SULC_1984.
Long-chain fatty acid => Long-chain acyl-CoA. ATP + Long-chain fatty acid + CoA <=> AMP + Diphosphate + Long-chain acyl-CoA (R00390, EC 6.2.1.3). Catalysed by long-chain-fatty-acid---CoA ligase: SULC_0843, SULC_1386.

Modules complete in this genome:
beta-Oxidation, acyl-CoA synthesis (M00086)
